bin3.fa_assembly.RAST.mdl (vicru93/Community-scale-metabolic-modelling-in-AD): Pentose and glucuronate interconversions
Organism: an organism or community that the file does not name
4 reactions and 11 genes.
The model file names no subsystems; reactions are grouped by the subsystem or pathway that their identifiers have in BiGG, VMH, KEGG or MetaCyc, so a group may be only a fragment of its pathway.

- 5-Dehydro-4-deoxy-D-glucuronate <=> 2,5-Diketo-3-deoxy-D-gluconate in the cytosol. 5-Dehydro-4-deoxy-D-glucuronate ketol-isomerase (EC 5.3.1.17), encoded by bin3.fa_assembly.RAST.CDS.4033_mRNA and bin3.fa_assembly.RAST.CDS.4033 and bin3.fa_assembly.RAST.CDS.4011_mRNA and bin3.fa_assembly.RAST.CDS.4011. KEGG R04383; MetaNetX MNXR108856.
- NAD + 2-keto-3-deoxygluconate <=> NADH + H+ + 2,5-Diketo-3-deoxy-D-gluconate in the cytosol. 2-Dehydro-3-deoxy-D-gluconate:NAD+ 5-oxidoreductase (EC 1.1.1.125, 1.1.1.127), encoded by bin3.fa_assembly.RAST.CDS.4012. Rhea 24235; KEGG R01542; MetaNetX MNXR139051.
- UTP + Glucose-1-phosphate => PPi + UDP-glucose in the cytosol. UTP:alpha-D-glucose-1-phosphate uridylyltransferase (EC 2.7.7.9), encoded by bin3.fa_assembly.RAST.CDS.3484_mRNA and bin3.fa_assembly.RAST.CDS.3484. Rhea 19892; KEGG R00289; MetaNetX MNXR140068, MNXR100022.
- H2O + 2 NAD + UDP-glucose <=> 2 NADH + 3 H+ + UDPglucuronate in the cytosol. UDP-glucose:NAD+ 6-oxidoreductase (EC 1.1.1.22), encoded by bin3.fa_assembly.RAST.CDS.3483_mRNA and bin3.fa_assembly.RAST.CDS.3483 and bin3.fa_assembly.RAST.CDS.3813 and bin3.fa_assembly.RAST.CDS.3813_mRNA. Rhea 23597, 23599; KEGG R00286; MetaNetX MNXR105063.